One subsystem of Path2Models BMID000000140601, a genome-scale metabolic model of Thermodesulfobium narugense DSM 14796: 40 reactions and 77 genes.
The model assigns no subsystems; reactions are grouped by the KEGG pathway of their KEGG reaction, so a group may be only a fragment of its pathway. Arrows are two-way because the pipeline did not curate directions.

1. D-fructose-1,6-bisphosphate D-glyceraldehyde-3-phosphate-lyase (glycerone-phosphate-forming), EC 4.1.2.13
   D-fructofuranose 1,6-bisphosphate(4-) <=> D-glyceraldehyde 3-phosphate + glycerone phosphate  (intracellular)
   Genes: Thena_0472 or MetaCyc_GH4R_1228_MONOMER
   KEGG R01068, R01070

2. D-glyceraldehyde-3-phosphate:NAD+ oxidoreductase (phosphorylating), EC 1.2.1.12, 1.2.1.13, 1.2.1.59
   H(+) + NADH(2-) + 3-phosphonato-D-glyceroyl phosphate(4-) <=> D-glyceraldehyde 3-phosphate + NAD(+) + phosphate  (intracellular)
   Genes: Thena_0427 or Thena_1627 or MetaCyc_GH4R_442_MONOMER or MetaCyc_GH4R_1681_MONOMER
   KEGG R01061

3. D-glyceraldehyde-3-phosphate aldose-ketose-isomerase, EC 5.3.1.1
   glycerone phosphate <=> D-glyceraldehyde 3-phosphate  (intracellular)
   Genes: Thena_1629 or MetaCyc_GH4R_1683_MONOMER
   KEGG R01015

4. D-glyceraldehyde 3-phosphate:NADP+ oxidoreductase, EC 1.2.1.9
   H2O + NADP(+) + D-glyceraldehyde 3-phosphate <=> 2 H(+) + 3-phospho-D-glycerate + NADPH  (intracellular)
   Genes: Thena_0314 or Thena_0875 or Thena_0949 or Thena_1055 or Thena_1703 or MetaCyc_GH4R_906_MONOMER
   KEGG R01058

5. 2-Phospho-D-glycerate 2,3-phosphomutase, EC 5.4.2.1, 5.4.2.4
   3-phospho-D-glycerate <=> 2-phospho-D-glycerate  (intracellular)
   Genes: Thena_0227 or Thena_0537 or Thena_1630 or MetaCyc_GH4R_553_MONOMER or MetaCyc_GH4R_231_MONOMER or MetaCyc_GH4R_1684_MONOMER
   KEGG R01518

6. 2-phospho-D-glycerate hydro-lyase (phosphoenolpyruvate-forming), EC 4.2.1.11
   H2O + phosphoenolpyruvate <=> 2-phospho-D-glycerate  (intracellular)
   Genes: Thena_1275 or MetaCyc_GH4R_1322_MONOMER
   KEGG R00658

7. ATP:3-phospho-D-glycerate 1-phosphotransferase, EC 2.7.2.3
   3-phosphonato-D-glyceroyl phosphate(4-) + ADP <=> 3-phospho-D-glycerate + ATP  (intracellular)
   Genes: Thena_0428 or Thena_1628 or MetaCyc_GH4R_443_MONOMER or MetaCyc_GH4R_1682_MONOMER
   KEGG R01512

8. D-glyceraldehyde-3-phosphate:ferredoxin oxidoreductase, EC 1.2.7.5, 1.2.7.6
   2 H(+) + 3-phospho-D-glycerate + 2 reduced ferredoxin <=> 2 oxidized ferredoxin + H2O + D-glyceraldehyde 3-phosphate  (intracellular)
   Genes: Thena_0949 or Thena_1055 or Thena_1703 or Thena_0314 or Thena_0875
   KEGG R07159

9. D-glyceraldehyde-3-phosphate:NADP+ oxidoreductase (phosphorylating), EC 1.2.1.13, 1.2.1.59
   H(+) + 3-phosphonato-D-glyceroyl phosphate(4-) + NADPH <=> NADP(+) + D-glyceraldehyde 3-phosphate + phosphate  (intracellular)
   Genes: Thena_0427 or Thena_1627 or MetaCyc_GH4R_1681_MONOMER
   KEGG R01063

10. Ethanol:NADP+ oxidoreductase, EC 1.1.1.1, 1.1.1.184, 1.1.1.191, 1.1.1.2, 1.1.1.21, 1.1.1.215, 1.1.1.263, 1.1.1.265, 1.1.1.283, 1.1.1.71, 1.1.1.72, 1.1.1.79, 1.1.1.91
   H(+) + NADPH + acetaldehyde <=> ethanol + NADP(+)  (intracellular)
   Genes: Thena_0865 or MetaCyc_GH4R_472_MONOMER
   KEGG R00746

11. ethanol:NAD+ oxidoreductase, EC 1.1.1.1, 1.1.1.6, 1.1.1.71, 1.1.1.78
   H(+) + NADH(2-) + acetaldehyde <=> ethanol + NAD(+)  (intracellular)
   Genes: Thena_0865
   KEGG R00754

12. ethanol:cytochrome c oxidoreductase, EC 1.1.2.8
   2 H(+) + 2 ferrocytochrome c + acetaldehyde <=> 2 ferricytochrome c + ethanol  (intracellular)
   Genes: Thena_0865
   KEGG R05198

13. ethanol:cytochrome c oxidoreductase, EC 1.1.2.7
   2 H(+) + 2 a reduced cytochrome cL + acetaldehyde <=> ethanol + 2 Cytochrome cL  (intracellular)
   Genes: Thena_0865
   KEGG R09127

14. enzyme N6-(dihydrolipoyl)lysine:NAD+ oxidoreductase, EC 1.8.1.4
   H(+) + NADH(2-) + Enzyme N6-(lipoyl)lysine <=> dihydrolipoylprotein + NAD(+)  (intracellular)
   Genes: Thena_1146 or Thena_0343 or Thena_0344 or Thena_0345 or Thena_0346 or Thena_0892 or Thena_0893 or Thena_1089 or Thena_1090 or Thena_1091 or Thena_1092 or Thena_0492 or Thena_0493 or Thena_0494 or Thena_0495
   KEGG R07618

15. acetyl-CoA:enzyme N6-(dihydrolipoyl)lysine S-acetyltransferase, EC 2.3.1.12
   dihydrolipoylprotein + acetyl-CoA(4-) <=> CoA + [Dihydrolipoyllysine-residue acetyltransferase] S-acetyldihydrolipoyllysine  (intracellular)
   Genes: Thena_1146 or Thena_0492 or Thena_0493 or Thena_0494 or Thena_0495
   KEGG R02569

16. R03270, EC 1.2.4.1
   H(+) + [Dihydrolipoyllysine-residue acetyltransferase] S-acetyldihydrolipoyllysine + Thiamine diphosphate <=> 2-Hydroxyethyl-ThPP + Enzyme N6-(lipoyl)lysine  (intracellular)
   Genes: Thena_1146 or Thena_0492 or Thena_0493 or Thena_0494 or Thena_0495
   KEGG R03270

17. pyruvate:thiamin diphosphate acetaldehydetransferase (decarboxylating), EC 1.2.4.1, 2.2.1.6, 4.1.1.1
   H(+) + H(+) + pyruvate + Thiamine diphosphate <=> CO(2) + 2-Hydroxyethyl-ThPP  (intracellular)
   Genes: Thena_0565 or Thena_0566 or Thena_1146 or Thena_0492 or Thena_0493 or Thena_0494 or Thena_0495
   KEGG R00014

18. ATP:oxaloacetate carboxy-lyase (transphosphorylating;phosphoenolpyruvate-forming), EC 4.1.1.49
   CO(2) + ADP + phosphoenolpyruvate <=> ATP + oxaloacetate  (intracellular)
   Genes: Thena_0476 or MetaCyc_GH4R_492_MONOMER
   KEGG R00341

19. GTP:oxaloacetate carboxy-lyase (adding GTP;phosphoenolpyruvate-forming), EC 4.1.1.32
   H(+) + oxaloacetate + GTP <=> CO(2) + GDP(2-) + phosphoenolpyruvate  (intracellular)
   Genes: Thena_0476 or MetaCyc_GH4R_492_MONOMER
   KEGG R00431

20. pyruvate:ferredoxin 2-oxidoreductase (CoA-acetylating), EC 1.2.7.-, 1.2.7.1
   H(+) + CO(2) + reduced ferredoxin + acetyl-CoA(4-) <=> CoA + oxidized ferredoxin + pyruvate  (intracellular)
   Genes: Thena_0492 or Thena_0493 or Thena_0494 or Thena_0495 or Thena_1146 or MetaCyc_GH4R_360_MONOMER or MetaCyc_GH4R_509_MONOMER or MetaCyc_GH4R_508_MONOMER or MetaCyc_GH4R_510_MONOMER or MetaCyc_GH4R_511_MONOMER
   KEGG R01196

21. ATP:pyruvate 2-O-phosphotransferase, EC 2.7.1.40
   pyruvate + ATP <=> H(+) + ADP + phosphoenolpyruvate  (intracellular)
   Genes: Thena_1219 or Thena_1833 or MetaCyc_GH4R_1265_MONOMER
   KEGG R00200

22. ITP:oxaloacetate carboxy-lyase (adding ITP; phosphoenolpyruvate-forming), EC 4.1.1.32, 4.1.1.49
   H(+) + CO(2) + phosphoenolpyruvate + IDP <=> ITP(3-) + oxaloacetate  (intracellular)
   Genes: Thena_0476
   KEGG R00726

23. (S)-Lactate:NAD+ oxidoreductase, EC 1.1.1.27
   H(+) + NADH(2-) + pyruvate <=> (S)-lactate + NAD(+)  (intracellular)
   Genes: MetaCyc_GH4R_1473_MONOMER
   KEGG R00703

24. Acetaldehyde:NAD+ oxidoreductase, EC 1.17.1.4, 1.2.1.18, 1.2.1.19, 1.2.1.21, 1.2.1.22, 1.2.1.24, 1.2.1.28, 1.2.1.3, 1.2.1.31, 1.2.1.32, 1.2.1.36, 1.2.1.39, 1.2.1.41, 1.2.1.46, 1.2.1.47, 1.2.1.48, 1.2.1.5, 1.2.1.69, 1.2.1.8, 1.5.1.12
   H2O + acetaldehyde + NAD(+) <=> 2 H(+) + NADH(2-) + acetate  (intracellular)
   Genes: MetaCyc_GH4R_322_MONOMER or MetaCyc_GH4R_908_MONOMER
   KEGG R00710

25. Acetate:CoA ligase (AMP-forming), EC 6.2.1.1
   diphosphate(3-) + AMP + acetyl-CoA(4-) <=> CoA + acetate + ATP  (intracellular)
   Genes: Thena_0108 or Thena_1015 or Thena_1256 or Thena_1637 or MetaCyc_GH4R_1475_MONOMER or MetaCyc_GH4R_1050_MONOMER or MetaCyc_GH4R_1303_MONOMER or MetaCyc_GH4R_1691_MONOMER
   KEGG R00235

26. Acetate:CoA ligase (ADP-forming), EC 6.2.1.13
   CoA + acetate + ATP <=> acetyl-CoA(4-) + ADP + phosphate  (intracellular)
   Genes: Thena_0108 or Thena_1015 or Thena_1256 or Thena_1637 or MetaCyc_GH4R_355_MONOMER
   KEGG R00229

27. ATP:D-fructose-6-phosphate 1-phosphotransferase, EC 2.7.1.11
   H(+) + D-fructofuranose 1,6-bisphosphate(4-) + ADP <=> ATP + beta-D-fructofuranose 6-phosphate(2-)  (intracellular)
   Genes: Thena_0232 or Thena_0429 or Thena_0472 or Thena_1181 or MetaCyc_GH4R_237_MONOMER
   KEGG R00756, R04779

28. D-Fructose-1,6-bisphosphate 1-phosphohydrolase, EC 3.1.3.11
   H2O + D-fructofuranose 1,6-bisphosphate(4-) <=> beta-D-fructofuranose 6-phosphate(2-) + phosphate  (intracellular)
   Genes: Thena_0429 or Thena_0472 or Thena_1181 or Thena_0232 or MetaCyc_GH4R_444_MONOMER or MetaCyc_GH4R_1227_MONOMER
   KEGG R00762, R04780

29. alpha-D-Glucose 6-phosphate ketol-isomerase, EC 5.3.1.9
   beta-D-fructofuranose 6-phosphate(2-) <=> alpha-D-glucose 6-phosphate(2-)  (intracellular)
   Genes: Thena_0759
   KEGG R02740

30. alpha-D-Glucose 6-phosphate ketol-isomerase, EC 5.1.3.15, 5.3.1.9
   alpha-D-glucose 6-phosphate(2-) <=> beta-D-glucose 6-phosphate(2-)  (intracellular)
   Genes: Thena_0759
   KEGG R02739

31. D-glucose-6-phosphate aldose-ketose-isomerase, EC 5.3.1.9
   beta-D-fructofuranose 6-phosphate(2-) <=> beta-D-glucose 6-phosphate(2-)  (intracellular)
   Genes: Thena_0759 or MetaCyc_GH4R_782_MONOMER
   KEGG R00771, R03321

32. ATP:beta-D-glucose 6-phosphotransferase, EC 2.7.1.1, 2.7.1.2
   H(+) + beta-D-glucose 6-phosphate(2-) + ADP <=> beta-D-glucose + ATP  (intracellular)
   Genes: Thena_1402 or MetaCyc_GH4R_1451_MONOMER
   KEGG R01600

33. Polyphosphate:D-glucose 6-phosphotransferase, EC 2.7.1.63
   beta-D-glucose + an oligophosphate <=> an oligophosphate + beta-D-glucose 6-phosphate(2-)  (intracellular)
   Genes: Thena_1402
   KEGG R02187

34. Polyphosphate:D-glucose 6-phosphotransferase, EC 2.7.1.63
   an oligophosphate + alpha-D-glucose <=> an oligophosphate + alpha-D-glucose 6-phosphate(2-)  (intracellular)
   Genes: Thena_1402
   KEGG R02189

35. ATP:alpha-D-glucose 6-phosphotransferase, EC 2.7.1.1, 2.7.1.2
   H(+) + alpha-D-glucose 6-phosphate(2-) + ADP <=> ATP + alpha-D-glucose  (intracellular)
   Genes: Thena_1402
   KEGG R01786

36. alpha-D-Glucose 6-phosphate phosphohydrolase, EC 3.1.3.9
   H2O + alpha-D-glucose 6-phosphate(2-) <=> phosphate + alpha-D-glucose  (intracellular)
   Genes: Thena_1402
   KEGG R01788

37. ADP:D-glucose 6-phosphotransferase, EC 2.7.1.147
   H(+) + AMP + alpha-D-glucose 6-phosphate(2-) <=> ADP + alpha-D-glucose  (intracellular)
   Genes: Thena_1402
   KEGG R09085

38. D-glucose 1-epimerase, EC 5.1.3.3
   beta-D-glucose <=> alpha-D-glucose  (intracellular)
   KEGG R01602

39. ADP:D-glucose 6-phosphotransferase, EC 2.7.1.147
   H(+) + AMP + beta-D-glucose 6-phosphate(2-) <=> beta-D-glucose + ADP  (intracellular)
   Genes: Thena_1402
   KEGG R09086

40. ADP:D-fructose-6-phosphate 1-phosphotransferase, EC 2.7.1.146
   H(+) + AMP + D-fructofuranose 1,6-bisphosphate(4-) <=> ADP + beta-D-fructofuranose 6-phosphate(2-)  (intracellular)
   Genes: Thena_0232 or Thena_0429 or Thena_0472 or Thena_1181
   KEGG R05805, R09084

Genes: Thena_0472, MetaCyc_GH4R_1228_MONOMER, Thena_0865, Thena_1219, Thena_1833, MetaCyc_GH4R_1265_MONOMER, Thena_1275, MetaCyc_GH4R_1322_MONOMER, Thena_0227, Thena_0537, Thena_1630, MetaCyc_GH4R_553_MONOMER, MetaCyc_GH4R_231_MONOMER, MetaCyc_GH4R_1684_MONOMER, Thena_0427, Thena_1627, MetaCyc_GH4R_442_MONOMER, MetaCyc_GH4R_1681_MONOMER, Thena_1629, MetaCyc_GH4R_1683_MONOMER, Thena_0232, Thena_0429, Thena_1181, MetaCyc_GH4R_237_MONOMER, MetaCyc_GH4R_444_MONOMER, MetaCyc_GH4R_1227_MONOMER, Thena_0759, MetaCyc_GH4R_782_MONOMER, Thena_1402, MetaCyc_GH4R_1451_MONOMER, Thena_1146, Thena_0343, Thena_0344, Thena_0345, Thena_0346, Thena_0892, Thena_0893, Thena_1089, Thena_1090, Thena_1091, Thena_1092, Thena_0492, Thena_0493, Thena_0494, Thena_0495, Thena_0428, Thena_1628, MetaCyc_GH4R_443_MONOMER, MetaCyc_GH4R_1682_MONOMER, Thena_0476, MetaCyc_GH4R_492_MONOMER, Thena_0314, Thena_0875, Thena_0949, Thena_1055, Thena_1703, MetaCyc_GH4R_906_MONOMER, MetaCyc_GH4R_360_MONOMER, MetaCyc_GH4R_509_MONOMER, MetaCyc_GH4R_508_MONOMER, MetaCyc_GH4R_510_MONOMER, MetaCyc_GH4R_511_MONOMER, Thena_0108, Thena_1015, Thena_1256, Thena_1637, MetaCyc_GH4R_1475_MONOMER, MetaCyc_GH4R_1050_MONOMER, MetaCyc_GH4R_1303_MONOMER, MetaCyc_GH4R_1691_MONOMER, Thena_0565, Thena_0566, MetaCyc_GH4R_472_MONOMER, MetaCyc_GH4R_355_MONOMER, MetaCyc_GH4R_322_MONOMER, MetaCyc_GH4R_908_MONOMER, MetaCyc_GH4R_1473_MONOMER

Subsystem: Glycolysis / Gluconeogenesis